One subsystem of Path2Models BMID000000142707, a genome-scale metabolic model of Clostridium thermocellum (strain DSM 1313 / LMG 6656 / LQ8): 6 reactions and 6 genes.
The model assigns no subsystems; reactions are grouped by the KEGG pathway of their KEGG reaction, so a group may be only a fragment of its pathway. Arrows are two-way because the pipeline did not curate directions.

1. ATP:(R)-glycerate 3-phosphotransferase, EC 2.7.1.31
   H(+) + 3-phospho-D-glycerate + ADP <=> D-glycerate + ATP  (intracellular)
   Genes: Clo1313_2359

2. UDPglucose:1,2-diacylglycerol 3-D-glucosyltransferase, EC 2.4.1.157
   H(+) + UDP + 3-D-Glucosyl-1,2-diacylglycerol <=> UDP-D-glucose(2-) + 1,2-diacyl-sn-glycerol  (intracellular)
   Genes: Clo1313_0728

3. acyl-CoA:1-acyl-sn-glycerol-3-phosphate 2-O-acyltransferase, EC 2.3.1.51
   a 1,2-diacylglycerol-3-phosphate + CoA <=> 1-acyl-sn-glycerol 3-phosphate + acyl-CoA  (intracellular)
   Genes: Clo1313_1511

4. acyl-CoA:sn-glycerol-3-phosphate 1-O-acyltransferase, EC 2.3.1.15
   CoA + 1-acyl-sn-glycerol 3-phosphate <=> acyl-CoA + sn-glycerol 3-phosphate(2-)  (intracellular)
   Genes: Clo1313_1191 or Clo1313_1280

5. ATP:glycerol 3-phosphotransferase, EC 2.7.1.30
   H(+) + sn-glycerol 3-phosphate(2-) + ADP <=> ATP + alditol  (intracellular)
   Genes: Clo1313_0073

6. sn-glycerol-3-phosphate phosphohydrolase, EC 3.1.3.21
   H2O + sn-glycerol 3-phosphate(2-) <=> alditol + phosphate  (intracellular)
   Genes: Clo1313_0073

Subsystem: Glycerolipid metabolism